1,3-propanediol biosynthesis (engineered) in an organism or community that the file does not name
Subsystem of SRR22360830_bin.22 (ParkinsonLab/Chicken_microbiome), a genome-scale metabolic model of an organism or community that the file does not name. It holds 5 reactions and 2 genes.
The model file names no subsystems; reactions are grouped by the subsystem or pathway that their identifiers have in BiGG, VMH, KEGG or MetaCyc, so a group may be only a fragment of its pathway.

reaction | equation | compartment | EC | gene rule | PMID
D-fructose-1,6-bisphosphate D-glyceraldehyde-3-phosphate-lyase (glycerone-phosphate-forming) | D-fructose-1,6-bisphosphate <=> Glycerone-phosphate + Glyceraldehyde3-phosphate | cytosol | 4.1.2.13, 4.1.2.7 | k141_94169_3147_3992 | -
sn-Glycerol-3-phosphate:NAD+ 2-oxidoreductase | H+ + NADH + Glycerone-phosphate => NAD + Glycerol-3-phosphate | cytosol | 1.1.1.8 | k141_87460_2091_1147 | -
Sedoheptulose 1,7-bisphosphate D-glyceraldehyde-3-phosphate-lyase | Sedoheptulose 1,7-bisphosphate <=> Glycerone-phosphate + D-Erythrose4-phosphate | cytosol | 4.1.2.13, 4.1.2.7 | k141_94169_3147_3992 | -
D-Fructose 1-phosphate D-glyceraldehyde-3-phosphate-lyase | D-fructose-1-phosphate <=> Glycerone-phosphate + D-Glyceraldehyde | cytosol | 4.1.2.13, 4.1.2.7 | k141_94169_3147_3992 | -
beta-D-fructose-1,6-bisphosphate D-glyceraldehyde-3-phosphate-lyase (glycerone-phosphate-forming) | 1,6-di-O-phosphonato-beta-D-fructofuranose <=> Glycerone-phosphate + Glyceraldehyde3-phosphate | cytosol | 4.1.2.13, 4.1.2.7 | k141_94169_3147_3992 | -

Genes: k141_87460_2091_1147, k141_94169_3147_3992